Lysosome - Micromonospora sp. L5
KEGG pathway mil04142
Organism: Micromonospora sp. L5 (Prokaryotes > Bacteria > Actinomycetota > Micromonospora)
The steps and any description are KEGG's general ones. This genome's genes are matched to them by orthology.
Class: Cellular Processes > Transport and catabolism

## Genes
  ML5_3220: protein of unknown function DUF323 [K13444; EC 1.8.3.7]
  ML5_1675: protein of unknown function DUF1211 [K24915]
  ML5_3297: protein of unknown function DUF1211 [K24915]
  ML5_3486: Beta-N-acetylhexosaminidase [K12373; EC 3.2.1.52]
  ML5_1538: Beta-mannosidase [K01192; EC 3.2.1.25]
  ML5_5728: hypothetical protein [K01186; EC 3.2.1.18]
